Cysteine Metabolism in an organism or community that the file does not name
Subsystem of P1_C10 (Mvgnu/glyclact), a genome-scale metabolic model of an organism or community that the file does not name. It holds 16 reactions and 33 genes.
The model file names no subsystems; reactions are grouped by the subsystem or pathway that their identifiers have in BiGG, VMH, KEGG or MetaCyc, so a group may be only a fragment of its pathway.

1. Alanyl aminopeptidase (cys-gly) (AMPTASECG), EC 3.4.11.1, 3.4.11.2, 3.4.11.23, 3.4.13.-, 3.4.13.18
   Cys Gly + H2O => L-Cysteine + Glycine  (cytosol)
   Genes: NLLLEJLF_01140 or NLLLEJLF_01907 or NLLLEJLF_02023 or NLLLEJLF_02330 or NLLLEJLF_03177 or NLLLEJLF_03803 or NLLLEJLF_03810

2. Cysteine Desulfhydrase (CYSDS), EC 4.4.1.1, 4.4.1.28, 4.4.1.8
   L-Cysteine + H2O => Hydrogen sulfide + Ammonium + Pyruvate  (cytosol)
   Genes: NLLLEJLF_02646 or NLLLEJLF_03465 or NLLLEJLF_04236

3. Cysteine synthase (CYSS), EC 2.5.1.47, 2.5.1.65
   O-Acetyl-L-serine + Hydrogen sulfide => Acetate + L-Cysteine + H+  (cytosol)
   Genes: NLLLEJLF_01703 or NLLLEJLF_03899 or NLLLEJLF_03907

4. Cysteine desulfurase (CYSDSF)
   L-Cysteine <=> L-Alanine + Sulfur  (cytosol)
   Genes: NLLLEJLF_03803

5. Cysteine transaminase (CYSTA), EC 2.6.1.1, 2.6.1.3
   2-Oxoglutarate + L-Cysteine => L-Glutamate + Mercaptopyruvate  (cytosol)
   Genes: NLLLEJLF_01136

6. 3-mercaptopyruvate sulfurtransferase (MCPST), EC 2.8.1.2
   Hydrogen cyanide + Mercaptopyruvate => H+ + Pyruvate + Thiocyanate  (cytosol)
   Genes: NLLLEJLF_03815

7. D-cysteine desulfhydrase (CYSDDS), EC 4.4.1.15
   D-Cysteine + H2O => Hydrogen sulfide + Ammonium + Pyruvate  (cytosol)
   Genes: NLLLEJLF_00120

8. Sulfate adenyltransferase (SADT2), EC 2.7.7.4
   ATP + GTP + H2O + Sulfate => Adenosine 5'-phosphosulfate + GDP + Phosphate + Diphosphate  (cytosol)
   Genes: NLLLEJLF_03514 or (NLLLEJLF_03513 and NLLLEJLF_03514)

9. Adenylyl-sulfate kinase (ADSK), EC 2.7.1.25
   Adenosine 5'-phosphosulfate + ATP => ADP + H+ + 3'-Phosphoadenylyl sulfate  (cytosol)
   Genes: NLLLEJLF_03512

10. Phosphoadenylyl-sulfate reductase (thioredoxin) (PAPSR), EC 1.8.4.8
   3'-Phosphoadenylyl sulfate + Reduced thioredoxin => 2 H+ + Adenosine 3',5'-bisphosphate + Sulfite + Oxidized thioredoxin  (cytosol)
   Genes: NLLLEJLF_01036 or NLLLEJLF_01208 or NLLLEJLF_01643 or (NLLLEJLF_03516 and NLLLEJLF_03745) or (NLLLEJLF_03516 and NLLLEJLF_04537)

11. 3',5'-bisphosphate nucleotidase (BPNT), EC 3.1.3.7, 3.1.3.97
   H2O + Adenosine 3',5'-bisphosphate => AMP + Phosphate  (cytosol)
   Genes: NLLLEJLF_02405

12. Sulfite reductase (NADPH2) (SULR), EC 1.8.1.2
   5 H+ + 3 Nicotinamide adenine dinucleotide phosphate - reduced + Sulfite => 3 H2O + Hydrogen sulfide + 3 Nicotinamide adenine dinucleotide phosphate  (cytosol)
   Genes: NLLLEJLF_03517 and NLLLEJLF_03518

13. Phosphoadenylyl-sulfate reductase (glutaredoxin) (PAPSR2), EC 1.8.4.8
   Glutaredoxin (reduced) + 3'-Phosphoadenylyl sulfate => Glutaredoxin (oxidized) + 2 H+ + Adenosine 3',5'-bisphosphate + Sulfite  (cytosol)
   Genes: NLLLEJLF_00780 or NLLLEJLF_01071 or NLLLEJLF_03516 or NLLLEJLF_04193 or (NLLLEJLF_00780 and NLLLEJLF_03516) or (NLLLEJLF_01071 and NLLLEJLF_03516) or (NLLLEJLF_02710 and NLLLEJLF_03516)

14. Serine O-acetyltransferase (SERAT), EC 2.3.1.30
   Acetyl-CoA + L-Serine <=> O-Acetyl-L-serine + Coenzyme A  (cytosol)
   Genes: NLLLEJLF_02707

15. O-acetyl-L-serine sulfhydrylase (SLCYSS), EC 2.5.1.47
   O-Acetyl-L-serine + Thiosulfate => Acetate + S-Sulfo-L-cysteine  (cytosol)
   Genes: NLLLEJLF_03899

16. S-sulfo-L-cysteine sulfite lyase (SCYSSL)
   2 Reduced glutathione + S-Sulfo-L-cysteine => L-Cysteine + Oxidized glutathione + H+ + Sulfite  (cytosol)